Beta oxidation of even-chain fatty acids (peroxisomal) in Homo sapiens
Subsystem of blankName (saracardoso/Metabolic_Models), a genome-scale metabolic model of Homo sapiens. It holds 50 reactions and 9 genes.

- 12,15,18,21-tetracosatetraenoyl-CoA + 11 CoA + 11 H2O + 11 NAD+ + 7 O2 => 12 acetyl-CoA + 11 H+ + 7 H2O2 + 11 NADH in the peroxisome. MAR03053, no gene assigned.
- (9Z,12Z,15Z,18Z,21Z)-tetracosapentaenoyl-CoA + 11 CoA + 11 H2O + 11 NAD+ + 6 O2 => 12 acetyl-CoA + 11 H+ + 6 H2O2 + 11 NADH in the peroxisome. MAR03054, no gene assigned. Closed in the default model.
- (9Z,12Z,15Z,18Z)-tetracosatetraenoyl-CoA + 11 CoA + 11 H2O + 11 NAD+ + 11 O2 => 12 acetyl-CoA + 3 H+ + 11 H2O2 + 11 NADH in the peroxisome. MAR03055, no gene assigned. Closed in the default model.
- hexacosanoyl-CoA + O2 => (2E)-hexacosenoyl-CoA + H2O2 in the peroxisome. MAR03057 (EC 1.3.3.6), encoded by ACOX3 or ACOX1. PMID 7876265, 17458872. MetaNetX MNXR124346.
- (2E)-hexacosenoyl-CoA + H2O => 3-hydroxyhexacosanoyl-CoA in the peroxisome. MAR03058 (EC 4.2.1.17), encoded by HADHA and EHHADH and ECI1 and ECI2. PMID 16385454, 8902629, 9089413. MetaNetX MNXR124345.
- 3-hydroxyhexacosanoyl-CoA + NAD+ => 3-oxohexacosanoyl-CoA + H+ + NADH in the peroxisome. MAR03059 (EC 1.1.1.35, 1.1.1.211), encoded by ACAA1 and EHHADH and HSD17B4. PMID 16385454, 8902629, 9089413. MetaNetX MNXR124344.
- 3-oxohexacosanoyl-CoA + CoA => acetyl-CoA + tetracosanoyl-CoA in the peroxisome. MAR03060 (EC 2.3.1.16), encoded by ACAA1 and MYO5B. PMID 1679347. MetaNetX MNXR124343.
- O2 + tetracosanoyl-CoA => (2E)-tetracosenoyl-CoA + H2O2 in the peroxisome. MAR03062 (EC 1.3.3.6), encoded by ACOX3 or ACOX1. Rhea 40320, 40319.
- (2E)-tetracosenoyl-CoA + H2O => 3-hydroxytetracosanoyl-CoA in the peroxisome. MAR03063 (EC 4.2.1.17), encoded by HADHA and EHHADH and ECI1 and ECI2.
- 3-hydroxytetracosanoyl-CoA + NAD+ => 3-oxotetracosanoyl-CoA + H+ + NADH in the peroxisome. MAR03064 (EC 1.1.1.35, 1.1.1.211), encoded by ACAA1 and EHHADH and HSD17B4.
- 3-oxotetracosanoyl-CoA + CoA => acetyl-CoA + docosanoyl-CoA in the peroxisome. MAR03065 (EC 2.3.1.16), encoded by ACAA1 and MYO5B.
- docosanoyl-CoA + O2 => (2E)-docosenoyl-CoA + H2O2 in the peroxisome. MAR03066 (EC 1.3.3.6), encoded by ACOX3 or ACOX1.
- (2E)-docosenoyl-CoA + H2O => 3-hydroxydocosanoyl-CoA in the peroxisome. MAR03067 (EC 4.2.1.17), encoded by HADHA and EHHADH and ECI1 and ECI2.
- 3-hydroxydocosanoyl-CoA + NAD+ => 3-oxodocosanoyl-CoA + H+ + NADH in the peroxisome. MAR03068 (EC 1.1.1.35, 1.1.1.211), encoded by ACAA1 and EHHADH and HSD17B4.
- 3-oxodocosanoyl-CoA + CoA => acetyl-CoA + eicosanoyl-CoA in the peroxisome. MAR03069 (EC 2.3.1.16), encoded by ACAA1 and MYO5B.
- eicosanoyl-CoA + O2 => (2E)-eicosenoyl-CoA + H2O2 in the peroxisome. MAR03070 (EC 1.3.3.6), encoded by ACOX3 or ACOX1.
- (2E)-eicosenoyl-CoA + H2O => 3-hydroxyeicosanoyl-CoA in the peroxisome. MAR03071 (EC 4.2.1.17), encoded by HADHA and EHHADH and ECI1 and ECI2.
- 3-hydroxyeicosanoyl-CoA + NAD+ => 3-oxoeicosanoyl-CoA + H+ + NADH in the peroxisome. MAR03072 (EC 1.1.1.35, 1.1.1.211), encoded by ACAA1 and EHHADH and HSD17B4.
- 3-oxoeicosanoyl-CoA + CoA => acetyl-CoA + stearoyl-CoA in the peroxisome. MAR03073 (EC 2.3.1.16), encoded by ACAA1 and MYO5B.
- O2 + stearoyl-CoA => (2E)-octadecenoyl-CoA + H2O2 in the peroxisome. MAR03074 (EC 1.3.3.6), encoded by ACOX3 or ACOX1.
- (2E)-octadecenoyl-CoA + H2O => 3-hydroxyoctadecanoyl-CoA in the peroxisome. MAR03075 (EC 4.2.1.17), encoded by HADHA and EHHADH and ECI1 and ECI2. Rhea 35349, 35347; KEGG R07760.
- 3-hydroxyoctadecanoyl-CoA + NAD+ => 3-oxooctadecanoyl-CoA + H+ + NADH in the peroxisome. MAR03076 (EC 1.1.1.35, 1.1.1.211), encoded by ACAA1 and EHHADH and HSD17B4. Rhea 35276, 35275.
- 3-oxooctadecanoyl-CoA + CoA => acetyl-CoA + palmitoyl-CoA in the peroxisome. MAR03077 (EC 2.3.1.16), encoded by ACAA1 and MYO5B.
- O2 + palmitoyl-CoA => (2E)-hexadecenoyl-CoA + H2O2 in the peroxisome. MAR03078 (EC 1.3.3.6), encoded by ACOX3 or ACOX1. PMID 17603022, 6240978, 7876265. MetaNetX MNXR95367.
- (2E)-hexadecenoyl-CoA + H2O => (S)-3-hydroxyhexadecanoyl-CoA in the peroxisome. MAR03079 (EC 4.2.1.17), encoded by HADHA and EHHADH and ECI1 and ECI2. PMID 8012501, 8188243. KEGG R04738; MetaNetX MNXR97892.
- (S)-3-hydroxyhexadecanoyl-CoA + NAD+ => 3-oxopalmitoyl-CoA + H+ + NADH in the peroxisome. MAR03080 (EC 1.1.1.35, 1.1.1.211), encoded by ACAA1 and EHHADH and HSD17B4. PMID 10231530, 10329704, 1550553, 1651711, 7150615, 8188243, 8687463, 9553139. KEGG R04737; MetaNetX MNXR100548.
- 3-oxopalmitoyl-CoA + CoA => acetyl-CoA + myristoyl-CoA in the peroxisome. MAR03081 (EC 2.3.1.16), encoded by ACAA1 and MYO5B. PMID 10706581, 1121274, 1679347, 3194209, 6378901, 8241273. KEGG R03991; MetaNetX MNXR95203.
- myristoyl-CoA + O2 => (2E)-tetradecenoyl-CoA + H2O2 in the peroxisome. MAR03082 (EC 1.3.3.6), encoded by ACOX3 or ACOX1. PMID 17603022, 6240978, 7876265.
- (2E)-tetradecenoyl-CoA + H2O => (S)-3-hydroxytetradecanoyl-CoA in the peroxisome. MAR03083 (EC 4.2.1.17), encoded by HADHA and EHHADH and ECI1 and ECI2. PMID 8012501, 8188243. KEGG R04740; MetaNetX MNXR97891.
- (S)-3-hydroxytetradecanoyl-CoA + NAD+ => 3-oxotetradecanoyl-CoA + H+ + NADH in the peroxisome. MAR03084 (EC 1.1.1.35, 1.1.1.211), encoded by ACAA1 and EHHADH and HSD17B4. PMID 10231530, 10329704, 1550553, 1651711, 7150615, 8188243, 8687463, 9553139. KEGG R04739; MetaNetX MNXR100547.
- 3-oxotetradecanoyl-CoA + CoA => acetyl-CoA + lauroyl-CoA in the peroxisome. MAR03085 (EC 2.3.1.16), encoded by ACAA1 and MYO5B. PMID 1121274, 1679347, 3194209, 6378901, 8241273. KEGG R03858; MetaNetX MNXR95201.
- lauroyl-CoA + O2 => (2E)-dodecenoyl-CoA + H2O2 in the peroxisome. MAR03086 (EC 1.3.3.6), encoded by ACOX3 or ACOX1. PMID 17603022, 6240978, 7876265. MetaNetX MNXR95365. Closed in the default model.
- (2E)-dodecenoyl-CoA + H2O => (S)-3-hydroxydodecanoyl-CoA in the peroxisome. MAR03087 (EC 4.2.1.17), encoded by HADHA and EHHADH and ECI1 and ECI2. PMID 8012501, 8188243. KEGG R04170; MetaNetX MNXR97890.
- (S)-3-hydroxydodecanoyl-CoA + NAD+ => 3-oxododecanoyl-CoA + H+ + NADH in the peroxisome. MAR03088 (EC 1.1.1.35, 1.1.1.211), encoded by ACAA1 and EHHADH and HSD17B4. PMID 10231530, 10329704, 1550553, 1651711, 7150615, 8188243, 8687463, 9553139. KEGG R04741; MetaNetX MNXR100546.
- 3-oxododecanoyl-CoA + CoA => acetyl-CoA + decanoyl-CoA in the peroxisome. MAR03089 (EC 2.3.1.16), encoded by ACAA1 and MYO5B. PMID 1121274, 1679347, 3194209, 6378901, 8241273. Rhea 31185, 31183; KEGG R04742; MetaNetX MNXR95199, MNXR95200.
- decanoyl-CoA + O2 => (2E)-decenoyl-CoA + H2O2 in the peroxisome. MAR03090 (EC 1.3.3.6), encoded by ACOX3 or ACOX1. PMID 17603022, 6240978, 7876265. Rhea 40180, 40179; MetaNetX MNXR95364. Closed in the default model.
- (2E)-decenoyl-CoA + H2O => (S)-hydroxydecanoyl-CoA in the peroxisome. MAR03091 (EC 4.2.1.17), encoded by HADHA and EHHADH and ECI1 and ECI2. PMID 8012501, 8188243. KEGG R04744; MetaNetX MNXR97889.
- (S)-hydroxydecanoyl-CoA + NAD+ => 3-oxodecanoyl-CoA + H+ + NADH in the peroxisome. MAR03092 (EC 1.1.1.35, 1.1.1.211), encoded by ACAA1 and EHHADH and HSD17B4. PMID 10231530, 10329704, 1550553, 1651711, 7150615, 8188243, 8687463, 9553139. KEGG R04743; MetaNetX MNXR100545.
- 3-oxodecanoyl-CoA + CoA => acetyl-CoA + octanoyl-CoA in the peroxisome. MAR03093 (EC 2.3.1.16), encoded by ACAA1 and MYO5B. PMID 1121274, 1679347, 3194209, 6378901, 8241273. Rhea 31089, 31087; KEGG R03778; MetaNetX MNXR95198.
- O2 + octanoyl-CoA => (2E)-octenoyl-CoA + H2O2 in the peroxisome. MAR03094 (EC 1.3.3.6), encoded by ACOX3 or ACOX1. PMID 13295225, 3597357. Rhea 40176, 40175.
- (2E)-octenoyl-CoA + H2O => (S)-hydroxyoctanoyl-CoA in the peroxisome. MAR03095 (EC 4.2.1.17), encoded by HADHA and EHHADH and ECI1 and ECI2. PMID 8012501, 8188243, 13295248. KEGG R04746.
- (S)-hydroxyoctanoyl-CoA + NAD+ => 3-oxooctanoyl-CoA + H+ + NADH in the peroxisome. MAR03096 (EC 1.1.1.35, 1.1.1.211), encoded by ACAA1 and EHHADH and HSD17B4. PMID 10231530, 10329704, 1550553, 1651711, 7150615, 8188243, 8687463, 9553139, 8687463. KEGG R04745.
- 3-oxooctanoyl-CoA + CoA => acetyl-CoA + hexanoyl-CoA in the peroxisome. MAR03097 (EC 2.3.1.16), encoded by ACAA1 and MYO5B. PMID 1121274, 1679347, 3194209, 6378901, 8241273, 1550553. Rhea 31205, 31203; KEGG R04747.
- hexanoyl-CoA + O2 => (2E)-hexenoyl-CoA + H2O2 in the peroxisome. MAR03098 (EC 1.3.3.6), encoded by ACOX3 or ACOX1. PMID 13295225, 3597357. Rhea 40312, 40311.
- (2E)-hexenoyl-CoA + H2O => (S)-hydroxyhexanoyl-CoA in the peroxisome. MAR03099 (EC 4.2.1.17), encoded by HADHA and EHHADH and ECI1 and ECI2. PMID 8012501, 8188243. KEGG R04749.
- (S)-hydroxyhexanoyl-CoA + NAD+ => 3-oxohexanoyl-CoA + H+ + NADH in the peroxisome. MAR03100 (EC 1.1.1.35, 1.1.1.211), encoded by ACAA1 and EHHADH and HSD17B4. PMID 10231530, 10329704, 1550553, 1651711, 7150615, 8188243, 8687463, 9553139, 8687463. KEGG R04748.
- 3-oxohexanoyl-CoA + CoA => acetyl-CoA + butyryl-CoA in the peroxisome. MAR03101 (EC 2.3.1.16), encoded by ACAA1 and MYO5B. PMID 10806397, 1121274, 1679347, 1735445, 1979337, 2048733, 3194209, 6378901, 8241273, 1550553. KEGG R01177.
- butyryl-CoA + O2 => crotonyl-CoA + H2O2 in the peroxisome. MAR03102 (EC 1.3.3.6), encoded by ACOX3 or ACOX1. PMID 13295225, 3597357.
- crotonyl-CoA + H2O => (S)-3-hydroxybutyryl-CoA in the peroxisome. MAR03103 (EC 4.2.1.17), encoded by HADHA and EHHADH and ECI1 and ECI2. PMID 1735445, 8012501, 8188243, 13295248. KEGG R03026.
- (S)-3-hydroxybutyryl-CoA + NAD+ => acetoacetyl-CoA + H+ + NADH in the peroxisome. MAR03104 (EC 1.1.1.35, 1.1.1.211), encoded by ACAA1 and EHHADH and HSD17B4. PMID 10231530, 10329704, 1651711, 1735445, 6773478, 7150615, 8188243, 8687463, 9553139, 8687463, 10231530. KEGG R01975.

Genes: ACOX3, ACOX1, HADHA, EHHADH, ECI1, ECI2, ACAA1, HSD17B4, MYO5B